One subsystem of GCF_020709315.1 (pascalaldo/bigg_models_data), a genome-scale metabolic model of an organism or community that the file does not name: 6 reactions and 3 genes.
The model file names no subsystems; reactions are grouped by the subsystem or pathway that their identifiers have in BiGG, VMH, KEGG or MetaCyc, so a group may be only a fragment of its pathway.

reaction | equation | compartment | EC | gene rule | PMID
Deoxycytidine kinase | ATP + Deoxycytidine → ADP + DCMP + H+ | cytosol | 2.7.1.145, 2.7.1.213, 2.7.1.74 | CLOINNGCF_020709315_04560 | -
NAD kinase  GTP | GTP + NAD+ → GDP + H+ + NADP+ | cytosol | 2.7.1.23 | CLOINNGCF_020709315_03125 | -
NAD kinase  dATP | DATP + NAD+ → DADP + H+ + NADP+ | cytosol | 2.7.1.23 | CLOINNGCF_020709315_03125 | -
NAD kinase  dCTP | DCTP + NAD+ → DCDP + H+ + NADP+ | cytosol | 2.7.1.23 | CLOINNGCF_020709315_03125 | -
NAD kinase  dTTP | DTTP + NAD+ → DTDP + H+ + NADP+ | cytosol | 2.7.1.23 | CLOINNGCF_020709315_03125 | -
Phosphoribosylaminoimidazole synthetase | ATP + 2-(Formamido)-N1-(5-phospho-D-ribosyl)acetamidine → ADP + 5-amino-1-(5-phospho-D-ribosyl)imidazole + H+ + Phosphate | cytosol | 6.3.3.1 | CLOINNGCF_020709315_02880 | -

Genes: CLOINNGCF_020709315_04560, CLOINNGCF_020709315_03125, CLOINNGCF_020709315_02880

Subsystem: Nucleotides and nucleic acids